KBase model GCF_000767055.1: Streptomycin biosynthesis
Organism: Corynebacterium doosanense CAU 212 = DSM 45436
5 reactions and 4 genes.
The model file names no subsystems; reactions are grouped by the subsystem or pathway that their identifiers have in BiGG, VMH, KEGG or MetaCyc, so a group may be only a fragment of its pathway.

1. dTTP:alpha-D-glucose-1-phosphate thymidylyltransferase (rxn01675_c0), EC 2.7.7.24
   Glucose-1-phosphate + TTP ⇌ PPi + dTDPglucose  (cytosol)
   Genes: CDOO_RS02045

2. dTDPglucose 4,6-hydro-lyase (rxn01997_c0), EC 4.2.1.46
   dTDPglucose → H2O + dTDP-4-oxo-6-deoxy-D-glucose  (cytosol)
   Genes: CDOO_RS02055

3. dTDP-4-dehydro-6-deoxy-D-glucose 3,5-epimerase (rxn02000_c0), EC 5.1.3.13
   dTDP-4-oxo-6-deoxy-D-glucose ⇌ dTDP-4-oxo-L-rhamnose  (cytosol)
   Genes: CDOO_RS02050

4. dTDP-6-deoxy-L-mannose:NADP+ 4-oxidoreductase (rxn02003_c0), EC 1.1.1.133
   NADP + dTDP-rhamnose ⇌ NADPH + H+ + dTDP-4-oxo-L-rhamnose  (cytosol)
   Genes: CDOO_RS02050

5. 1D-myo-Inositol 3-phosphate phosphohydrolase (rxn00883_c0), EC 3.1.3.25
   H2O + Inositol 3-phosphate → Phosphate + L-Inositol  (cytosol)
   Genes: CDOO_RS08170

Genes: CDOO_RS02050, CDOO_RS02055, CDOO_RS02045, CDOO_RS08170